Organism: Bos taurus
Category: Metabolite Pathway / Metabolic
Propagated by homology from SMP0033110

## Summary
A triglyceride (TG, triacylglycerol, TAG, or triacylglyceride) is an ester derived from glycerol and three fatty acids. Triglycerides are the main constituents of body fat in humans and other animals, as well as vegetable fat. They are also present in the blood to enable the bidirectional transference of adipose fat and blood glucose from the liver, and are a major component of human skin oils. (Wikipedia) De novo biosynthesis of triglycerides is also known as the phosphatidic acid pathway, and it is mainly associated with the liver and adipose tissue. All membrane-localized enzymes are coloured dark green in the image. First, dihydroxyacetone phosphate (or glycerone phosphate) from glycolysis is used by the cytosolic enzyme glycerol-3-phosphate dehydrogenase [NAD(+)] to synthesize sn-glycerol 3-phosphate. Second, the mitochondrial outer membrane enzyme glycerol-3-phosphate acyltransferase esterifies an acyl-group to the sn-1 position of sn-glycerol 3-phosphate to form 1-acyl-sn-glycerol 3-phosphate (lysophosphatidic acid or LPA). The next three steps are localized to the endoplasmic reticulum membrane. The enzyme 1-acyl-sn-glycerol-3-phosphate acyltransferase converts LPA into phosphatidic acid (1,2-diacyl-sn-glycerol 3-phosphate) by esterifying an acyl-group to the sn-2 position of the glycerol backbone. Next, magnesium-dependent phosphatidate phosphatase catalyzes the conversion of phosphatidic acid into diacylglycerol. Last, the enzyme diacylglycerol O-acyltransferase synthesizes triacylglycerol from diacylglycerol and a fatty acyl-CoA.

## Reactions among these elements
1. Dihydroxyacetone phosphate + NADH => Glycerol 3-phosphate + NAD; enzyme: Glycerol-3-phosphate dehydrogenase [NAD(+)], cytoplasmic (GPD1)
2. cis-Vaccenoyl-CoA + Glycerol 3-phosphate => Coenzyme A + LysoPA(18:1(11Z)/0:0); enzyme: Glycerol-3-phosphate acyltransferase (GNPAT), glycerol-3-phosphate acyltransferase
3. LysoPA(18:1(11Z)/0:0) + Arachidonyl-CoA => Coenzyme A + PA(18:1(11Z)/20:4(5Z,8Z,11Z,14Z)); enzyme: 1-Acyl-sn-glycerol-3-phosphate acyltransferase (AGPAT1)
4. PA(18:1(11Z)/20:4(5Z,8Z,11Z,14Z)) + Water => DG(18:1(11Z)/20:4(5Z,8Z,11Z,14Z)/0:0) + Phosphate; enzyme: Phosphatidate phosphatase
5. DG(18:1(11Z)/20:4(5Z,8Z,11Z,14Z)/0:0) + Dihomo-γ-Linolenoyl-CoA => TG(18:1(11Z)/20:4(5Z,8Z,11Z,14Z)/20:3(8Z,11Z,14Z)) + Coenzyme A; enzyme: Diacylglycerol O-acyltransferase

## Proteins
Glycerol-3-phosphate dehydrogenase [NAD(+)], cytoplasmic (GPD1, Q5EA88)

## Metabolites
Arachidonyl-CoA; cis-Vaccenoyl-CoA; Coenzyme A; DG(18:1(11Z)/20:4(5Z,8Z,11Z,14Z)/0:0); Dihomo-γ-Linolenoyl-CoA; Dihydroxyacetone phosphate; Glycerol 3-phosphate; Hydrogen Ion; LysoPA(18:1(11Z)/0:0); NAD; NADH; PA(18:1(11Z)/20:4(5Z,8Z,11Z,14Z)); Phosphate; TG(18:1(11Z)/20:4(5Z,8Z,11Z,14Z)/20:3(8Z,11Z,14Z)); Water

## References
PMID 16305752, PMID 16276094, PMID 11860120, PMID 19393038, PMID 11827942, PMID 12077321

Pathway: De Novo Triacylglycerol Biosynthesis TG(18:1(11Z)/20:4(5Z,8Z,11Z,14Z)/20:3(8Z,11Z,14Z)) (SMP0159445)